Redox Metabolism in an organism or community that the file does not name
Subsystem of SRR9222208.asm1 (Gibbons-Lab/2021_microbiome_course_data), a genome-scale metabolic model of an organism or community that the file does not name. It holds 5 reactions and 8 genes.
The model file names no subsystems; reactions are grouped by the subsystem or pathway that their identifiers have in BiGG, VMH, KEGG or MetaCyc, so a group may be only a fragment of its pathway.

1. Aldehyde dehydrogenase  formaldehyde  NAD, EC 1.2.1.46
   Formaldehyde + H2O + NAD+ -> Formate + 2 H+ + NADH  (cytosol)
   Genes: k141_1139_63 or k141_1148_83

2. CYTBD2
   2 H+ [cytosol] + Menaquinol 8 [cytosol] + 0.5 O2 [cytosol] -> H2O [cytosol] + 2 H+ [extracellular space] + Menaquinone 8 [cytosol]
   Genes: k141_1216_59 and k141_1216_60 and k141_1216_66

3. Nitronate Monooxygenase
   Ethanolamine + Reduced FMN + O2 -> Acetaldehyde + FMN C17H19N4O9P + Nitrite + 6 H+  (cytosol)
   Genes: k141_1216_133

4. CMCBTFL
   Carboxymycobactin T (R=8 carbon, final carbon is carboxyl group) [cytosol] + Iron (Fe3+) [extracellular space] -> Iron(III) chelated carboxymycobactin T (R=8 carbon, final carbon is carboxyl group) [cytosol]
   Genes: k141_1085_105 and k141_1148_57

5. CMCBTFU
   Iron(III) chelated carboxymycobactin T (R=8 carbon, final carbon is carboxyl group) -> Carboxymycobactin T (R=8 carbon, final carbon is carboxyl group) + Iron (Fe3+) + H+  (cytosol)
   Genes: k141_1085_105 and k141_1148_57